Model Exported from COBRA Toolbox (LucianaMartins26/DielModels): Carotenoid biosynthesis
Organism: an organism or community that the file does not name
52 reactions and 34 genes.
The model file names no subsystems; reactions are grouped by the subsystem or pathway that their identifiers have in BiGG, VMH, KEGG or MetaCyc, so a group may be only a fragment of its pathway.

1. Geranylgeranyl-diphosphate:geranylgeranyl-diphosphate (R02065)
   2 Geranylgeranyl diphosphate <=> Diphosphate + Prephytoene diphosphate  (cytosol)
   Genes: 102589336 and 102603193 and 102593756 and 102587652

2. prephytoene diphosphate:geranylgeranyl-diphosphate (R07270)
   Prephytoene diphosphate <=> Diphosphate + Phytoene  (cytosol)
   Genes: 102589336 and 102603193 and 102593756 and 102587652

3. prephytoene diphosphate:geranylgeranyl-diphosphate (R04218)
   Prephytoene diphosphate => Diphosphate + 15_cis_Phytoene  (cytosol)
   Genes: 102589336 and 102603193 and 102593756 and 102587652

4. 15-cis-phytoene:plastoquinone oxidoreductase (R09653)
   Plastoquinone + 15_cis_Phytoene <=> Plastoquinol + 15,9'_dicis_Phytofluene  (cytosol)
   Genes: 102577582

5. 15,9'-dicis-phytofluene:plastoquinone oxidoreductase (R09654)
   Plastoquinone + 15,9'_dicis_Phytofluene <=> Plastoquinol + 9,15,9'_tricis_zeta_Carotene  (cytosol)
   Genes: 102577582

6. 15-cis-zeta-carotene isomerase (R09655)
   9,15,9'_tricis_zeta_Carotene => 9,9'_dicis_zeta_Carotene  (cytosol)
   Genes: 102600257

7. 9,9'-dicis-zeta-carotene:quinone oxidoreductase (R09656)
   Quinone + 9,9'_dicis_zeta_Carotene => Hydroquinone + 7,9,9'_tricis_Neurosporene  (cytosol)
   Genes: 102598493

8. 7,9,9'-tricis-neurosporene:quinone oxidoreductase (R09658)
   Quinone + 7,9,9'_tricis_Neurosporene <=> Hydroquinone + 7,9,7',9'_tetracis_Lycopene  (cytosol)
   Genes: 102598493

9. rxn07343 (R07512)
   7,9,7',9'_tetracis_Lycopene => Lycopene  (cytosol)
   Genes: 102591604

10. Neurosporene, hydrogen-donor:oxygen oxidoreductase (R04800)
   Oxygen + Reduced acceptor + all_trans_Neurosporene <=> 2 H2O + an oxidized electron carrier + Lycopene  (cytosol)
   Genes: 102598493

11. rxn11619 (R04786)
   an oxidized electron carrier + all_trans_Phytoene <=> Reduced acceptor + all_trans_Phytofluene  (cytosol)
   Genes: 102577582

12. rxn11620 (R04787)
   an oxidized electron carrier + all_trans_Phytofluene <=> Reduced acceptor + all_trans_zeta_Carotene  (cytosol)
   Genes: 102577582

13. zeta-Carotene, hydrogen-donor:oxygen oxidoreductase (R04798)
   Oxygen + Reduced acceptor + all_trans_zeta_Carotene <=> 2 H2O + an oxidized electron carrier + all_trans_Neurosporene  (cytosol)
   Genes: 102598493

14. rxn11625 (R04801)
   all_trans_Neurosporene => beta_Zeacarotene  (cytosol)
   Genes: 102595971 and 102597428

15. rxn07646 (R07856)
   beta_Zeacarotene <=> 7,8_Dihydro_beta_carotene  (cytosol)
   Genes: 102595971 and 102597428

16. rxn07362 (R07531)
   Oxygen + Reduced acceptor + Zeinoxanthin => H2O + an oxidized electron carrier + Lutein  (cytosol)
   Genes: 102591274

17. alpha-cryptoxanthin,NADH:oxygen 3-oxidoreductase (R07851)
   alpha_Cryptoxanthin <=> Lutein  (cytosol)

18. alpha-carotene,hydrogen-donor:oxygen oxidoreductase (3'-hydroxylating) (R07850)
   Oxygen + Reduced acceptor + alpha_Carotene => H2O + an oxidized electron carrier + alpha_Cryptoxanthin  (cytosol)
   Genes: 102591274

19. rxn03646 (R05341)
   Lycopene => gamma_Carotene  (cytosol)
   Genes: 102595971 and 102597428

20. rxn11574 (R03824)
   gamma_Carotene => beta_Carotene  (cytosol)
   Genes: 102595971 and 102597428

21. beta-carotene 9-cis-all-trans isomerase (R10282)
   beta_Carotene <=> 9_cis_beta_Carotene  (cytosol)
   Genes: 102588363

22. 9-cis-beta-carotene 9',10'-cleavage dioxygenase (R10557)
   Oxygen + 9_cis_beta_Carotene <=> 9_cis_10'_Apo_beta_carotenal + beta_Ionone  (cytosol)
   Genes: 102587589

23. 9-cis-10'-apo-beta-carotenal cleavage dioxygenase (R10558)
   2 Oxygen + 9_cis_10'_Apo_beta_carotenal <=> Carlactone + (2E,4E,6E)_7_Hydroxy_4_methylhepta_2,4,6_trienal  (cytosol)
   Genes: 102595155

24. rxn07389 (R07558)
   NADH + H+ + Oxygen + beta_Carotene => H2O + NAD+ + beta_Cryptoxanthin  (cytosol)

25. rxn07390 (R07559)
   beta_Cryptoxanthin => Zeaxanthin  (cytosol)

26. zeaxanthin,NADPH:oxygen oxidoreductase (R07199)
   H+ + NADPH + Oxygen + Zeaxanthin <=> H2O + NADP+ + Antheraxanthin  (cytosol)
   Genes: 102592281

27. zeaxanthin,NAD(P)H:oxygen oxidoreductase (R07200)
   H+ + NADPH + Oxygen + Antheraxanthin <=> H2O + NADP+ + Violaxanthin  (cytosol)
   Genes: 102592281

28. violaxanthin:ascorbate oxidoreductase (R07178)
   Violaxanthin + Ascorbate <=> H2O + Antheraxanthin + Dehydroascorbate  (cytosol)
   Genes: 102588520

29. antheraxanthin:ascorbate oxidoreductase (R07179)
   Antheraxanthin + Ascorbate <=> H2O + Zeaxanthin + Dehydroascorbate  (cytosol)
   Genes: 102588520

30. zeaxanthin,NADH:oxygen oxidoreductase (R06946)
   NADH + H+ + Oxygen + Zeaxanthin => H2O + NAD+ + Antheraxanthin  (cytosol)
   Genes: 102592281

31. zeaxanthin,NADH:oxygen oxidoreductase (R06947)
   NADH + H+ + Oxygen + Antheraxanthin => H2O + NAD+ + Violaxanthin  (cytosol)
   Genes: 102592281

32. violaxanthin-neoxanthin isomerase (epoxide-opening) (R06948)
   Violaxanthin => Neoxanthin  (cytosol)
   Genes: 102601215

33. rxn04758 (R06949)
   Neoxanthin => 9'_cis_Neoxanthin  (cytosol)

34. 9'-cis-Neoxanthin:9-cis-epoxycarotenoid dioxygenase (R06952)
   Oxygen + 9'_cis_Neoxanthin => Xanthoxin + C25_Allenic_apo_aldehyde  (cytosol)
   Genes: 102589614 and 102585426 and 102579540 and 102577733 and 102577783 and 102581808

35. xanthoxin:NAD+ oxidoreductase (R06954)
   NAD+ + Xanthoxin => NADH + H+ + Abscisic aldehyde  (cytosol)
   Genes: 102584670 and 102577811

36. abscisic-aldehyde:oxygen oxidoreductase (R06957)
   H2O + Oxygen + Abscisic aldehyde => Hydrogen peroxide + Abscisate  (cytosol)
   Genes: 102588119 and 102598224 and 102599541 and 102598892

37. abscisate,NADPH:oxygen oxidoreductase (8'-hydroxylating) (R07202)
   H+ + NADPH + Oxygen + Abscisate => H2O + NADP+ + 8'_Hydroxyabscisate  (cytosol)
   Genes: 102577541 and 102597402 and 102577723 and 102605008

38. rxn04759 (R06950)
   Violaxanthin <=> 9_cis_Violaxanthin  (cytosol)

39. rxn04760 (R06951)
   9_cis_Violaxanthin => 9'_cis_Neoxanthin  (cytosol)
   Genes: 102601215

40. 9-cis-Violaxanthin:9-cis-epoxycarotenoid dioxygenase (R06953)
   Oxygen + 9_cis_Violaxanthin => Xanthoxin + C25_Epoxy_apo_aldehyde  (cytosol)
   Genes: 102589614 and 102585426 and 102579540 and 102577733 and 102577783 and 102581808

41. rxn03648 (R05345)
   beta_Carotene => Echinenone  (cytosol)

42. rxn07392 (R07561)
   Echinenone => 3'_Hydroxyechinenone  (cytosol)

43. rxn07400 (R07569)
   3'_Hydroxyechinenone => Adonixanthin  (cytosol)

44. 3-hydroxyechinenone,NADH:oxygen 3'-oxidoreductase (R07570)
   3_Hydroxyechinenone <=> Adonixanthin  (cytosol)

45. echinenone,NADH:oxygen 3-oxidoreductase (R07562)
   Echinenone => 3_Hydroxyechinenone  (cytosol)

46. rxn07394 (R07563)
   Echinenone => Canthaxanthin  (cytosol)

47. rxn07399 (R07568)
   Canthaxanthin => Phoenicoxanthin  (cytosol)

48. rxn07403 (R07572)
   NADH + H+ + Oxygen + Phoenicoxanthin => H2O + NAD+ + Astaxanthin  (cytosol)

49. rxn04772 (R06963)
   Lycopene => delta_Carotene  (cytosol)
   Genes: 102577922

50. rxn07631 (R07840)
   delta_Carotene => epsilon_Carotene  (cytosol)
   Genes: 102577922

51. rxn04771 (R06962)
   delta_Carotene => alpha_Carotene  (cytosol)
   Genes: 102595971 and 102597428

52. rxn07361 (R07530)
   alpha_Carotene => Zeinoxanthin  (cytosol)